PR_SR_Cellulose (itsamit/BovineGut): Sphingolipid metabolism
Organism: an organism or community that the file does not name
7 reactions and 25 genes.
The model file names no subsystems; reactions are grouped by the subsystem or pathway that their identifiers have in BiGG, VMH, KEGG or MetaCyc, so a group may be only a fragment of its pathway.

1. beta-D-Galactosyl-1,4-beta-D-glucosylceramide galactohydrolase (rxn11567_c0sr), EC 3.2.1.23
   LacCer + H2O <=> Galactose + Glucocerebroside  (c0sr)
   Genes: fig|6666666.1104745.peg.144 or fig|6666666.1104745.peg.925

2. Digalactosylceramide galactohydrolase (rxn11587_c0sr), EC 3.2.1.22
   Digalactosylceramide + H2O <=> Cerebroside + Galactose  (c0sr)
   Genes: fig|6666666.1104745.peg.213

3. beta-D-Galactosyl-1,4-beta-D-glucosylceramide galactohydrolase (rxn02409_c0sr), EC 3.2.1.23
   H2O + LacCer <=> beta D-Galactose + Glucocerebroside  (c0sr)
   Genes: fig|6666666.1104745.peg.144 or fig|6666666.1104745.peg.925

4. beta-D-Galactosyl-1,4-beta-D-glucosylceramide galactohydrolase (rxn11567_c0pr), EC 3.2.1.23
   H2O + LacCer <=> Galactose + Glucocerebroside  (c0pr)
   Genes: fig|6666666.670881.peg.1651 or fig|6666666.670881.peg.2892 or fig|6666666.670881.peg.2010 or fig|6666666.670881.peg.1140 or fig|6666666.670881.peg.714 or fig|6666666.670881.peg.713 or fig|6666666.670881.peg.1679 or fig|6666666.670881.peg.1545 or fig|6666666.670881.peg.1600 or fig|6666666.670881.peg.78

5. beta-D-Galactosyl-1,4-beta-D-glucosylceramide galactohydrolase (rxn02409_c0pr), EC 3.2.1.23
   H2O + LacCer <=> beta D-Galactose + Glucocerebroside  (c0pr)
   Genes: fig|6666666.670881.peg.1600 or fig|6666666.670881.peg.78 or fig|6666666.670881.peg.2892 or fig|6666666.670881.peg.1651 or fig|6666666.670881.peg.1679 or fig|6666666.670881.peg.1545 or fig|6666666.670881.peg.713 or fig|6666666.670881.peg.1140 or fig|6666666.670881.peg.714 or fig|6666666.670881.peg.2010

6. Sphingomyelin cholinephosphohydrolase (rxn01844_c0pr), EC 3.1.4.12
   Sphingomyelin + H2O <=> Ceramide + Phosphocholine + H+  (c0pr)
   Genes: fig|6666666.670881.peg.1379

7. Acylneuraminyl hydrolase (rxn02821_c0pr), EC 3.2.1.18
   Neu5Ac + Cerebroside <=> GM4 + H2O  (c0pr)
   Genes: fig|6666666.670881.peg.2910 or fig|6666666.670881.peg.2057 or fig|6666666.670881.peg.2853 or fig|6666666.670881.peg.2420 or fig|6666666.670881.peg.2040 or fig|6666666.670881.peg.422 or fig|6666666.670881.peg.2775 or fig|6666666.670881.peg.2709 or fig|6666666.670881.peg.2814 or fig|6666666.670881.peg.1909 or fig|6666666.670881.peg.1233